One subsystem of The Consensus Genome-Scale Metabolic Model of Yeast (hongzhonglu/digital_cell_course), a genome-scale metabolic model of Saccharomyces cerevisiae S288C: 12 reactions and 14 genes.

- H2O + NAD -> AMP + 2 H+ + NMN in the peroxisome. NAD diphosphatase (EC 3.6.1.22), encoded by NPY1.
- H2O + NAD -> ADP-ribose + H+ + nicotinamide in the nucleus. NAD nucleosidase nuclear (EC 3.5.1.-), encoded by SIR2 or HST4 or HST1 or HST3 or HST2. PMID 17482543.
- ATP + deamido-NAD(+) + H2O + L-glutamine <-> AMP + diphosphate + H+ + L-glutamate + NAD in the nucleus. NAD synthase (EC 6.3.5.1), encoded by QNS1. PMID 12771147.
- ATP + NADH -> ADP + H+ + NADPH in the cytoplasm. NADH kinase (EC 2.7.1.23, 2.7.1.86), encoded by YEF1 or UTR1. PMID 15978040.
- ATP + H+ + nicotinate + PRPP -> ADP + diphosphate + nicotinic acid D-ribonucleotide + phosphate in the cytoplasm. NAPRtase (EC 6.3.4.21), encoded by NPT1.
- ATP + H+ + nicotinic acid D-ribonucleotide -> deamido-NAD(+) + diphosphate in the cytoplasm. nicotinate-nucleotide adenylyltransferase (EC 2.7.7.1, 2.7.7.18), encoded by NMA2 or NMA1. PMID 15078171.
- ATP + deamido-NAD(+) + H2O + L-glutamine -> AMP + diphosphate + H+ + L-glutamate + NAD in the cytoplasm. NAD synthase (EC 6.3.5.1), encoded by QNS1. PMID 12771147.
- ATP + H+ + nicotinate + PRPP -> ADP + diphosphate + nicotinic acid D-ribonucleotide + phosphate in the mitochondrion. NAPRtase (EC 6.3.4.21), encoded by NPT1.
- ATP + H+ + NMN -> diphosphate + NAD in the cytoplasm. nicotinamide-nucleotide adenylyltransferase (EC 2.7.7.1, 2.7.7.18), encoded by POF1 or NMA1. PMID 15078171.
- ATP + H+ + NMN -> diphosphate + NAD in the nucleus. nicotinamide-nucleotide adenylyltransferase (EC 2.7.7.1, 2.7.7.18), encoded by NMA2 or NMA1. PMID 15078171.
- 2 H+ + PRPP + quinolinate -> carbon dioxide + diphosphate + nicotinic acid D-ribonucleotide in the cytoplasm. nicotinate-nucleotide diphosphorylase (carboxylating) (EC 2.4.2.19), encoded by BNA6.
- H2O + deamido-NAD(+) -> AMP + 2 H+ + nicotinic acid D-ribonucleotide in the peroxisome. deamino-NAD diphosphatase (EC 3.6.1.22), encoded by NPY1. New rxns from databases curation (PR #304)

Genes: NPY1, SIR2, HST4, HST1, HST3, HST2, QNS1, YEF1, UTR1, NPT1, POF1, NMA1, NMA2, BNA6

Subsystem: Nicotinate and nicotinamide metabolism